Fatty acid activation in an organism or community that the file does not name
Subsystem of lane122s000535_bin.1.p (franciscozorrilla/soil_auxo), a genome-scale metabolic model of an organism or community that the file does not name. It holds 4 reactions and 3 genes.
The model file names no subsystems; reactions are grouped by the subsystem or pathway that their identifiers have in BiGG, VMH, KEGG or MetaCyc, so a group may be only a fragment of its pathway.

reaction | equation | compartment | EC | gene rule | PMID
Fatty acid  CoA ligase  hexadecanoate | ATP + CoA + Hexadecanoate (n-C16:0) → AMP + Palmitoyl-CoA (n-C16:0CoA) + Diphosphate | cytosol | 6.2.1.3 | NODE_21_length_48299_cov_138_344780_5 or NODE_2_length_433707_cov_141_771905_122 or NODE_7_length_242333_cov_144_226550_180 | -
Fatty acid  CoA ligase  hexadecenoate | ATP + CoA + Hexadecenoate (n-C16:1) → AMP + Hexadecenoyl-CoA (n-C16:1CoA) + Diphosphate | cytosol | - | NODE_21_length_48299_cov_138_344780_5 or NODE_2_length_433707_cov_141_771905_122 or NODE_7_length_242333_cov_144_226550_180 | -
Fatty acid  CoA ligase  octadecenoate | ATP + CoA + Octadecenoate (n-C18:1) → AMP + Octadecenoyl-CoA (n-C18:1CoA) + Diphosphate | cytosol | - | NODE_21_length_48299_cov_138_344780_5 or NODE_2_length_433707_cov_141_771905_122 or NODE_7_length_242333_cov_144_226550_180 | -
Fatty-acid--CoA ligase (octanoate) | ATP + CoA + Octanoate (n-C8:0) → AMP + Octanoyl-CoA (n-C8:0CoA) + Diphosphate | cytosol | 6.2.1.3 | - | -

Genes: NODE_21_length_48299_cov_138_344780_5, NODE_2_length_433707_cov_141_771905_122, NODE_7_length_242333_cov_144_226550_180